Cysteine and methionine metabolism in Thermotoga maritima (strain ATCC 43589 / MSB8 / DSM 3109 / JCM 10099)
Subsystem of Path2Models BMID000000142591, a genome-scale metabolic model of Thermotoga maritima (strain ATCC 43589 / MSB8 / DSM 3109 / JCM 10099). It holds 27 reactions and 19 genes.
The model assigns no subsystems; reactions are grouped by the KEGG pathway of their KEGG reaction, so a group may be only a fragment of its pathway. Arrows are two-way because the pipeline did not curate directions.

reaction | equation | compartment | EC | gene rule | PMID
MNXR33930_i: D-cysteine sulfide-lyase (deaminating; pyruvate-forming) | H2O + D-cysteine zwitterion <=> H(+) + NH4(+) + pyruvate + hydrogen sulfide | intracellular | 4.4.1.15 | MetaCyc_GC6P_238_MONOMER | -
MNXR30666_i: O-acetyl-L-homoserine:hydrogen sulfide S-(3-amino-3-carboxypropyl)transferase | O-acetyl-L-homoserine zwitterion + hydrogen sulfide <=> homocysteine zwitterion + acetate | intracellular | 2.5.1.49, 4.2.99.10, 4.2.99.8 | MetaCyc_GC6P_912_MONOMER | -
MNXR1354_i: O3-Acetyl-L-serine acetate-lyase (adding hydrogen sulfide) | H(+) + S-sulfo-L-cysteine + acetate <=> trioxidosulfanidosulfate(1-) + O-acetyl-L-serine zwitterion | intracellular | 2.5.1.47, 2.5.1.48 | MetaCyc_GC6P_690_MONOMER | -
MNXR4808_i: acetyl-CoA:L-serine O-acetyltransferase | CoA + O-acetyl-L-serine zwitterion <=> acetyl-CoA(4-) + L-serine | intracellular | 2.3.1.30 | MetaCyc_GC6P_691_MONOMER | -
MNXR3046_i: Acetyl-CoA:L-homoserine O-acetyltransferase | CoA + O-acetyl-L-homoserine zwitterion <=> acetyl-CoA(4-) + L-homoserine zwitterion | intracellular | 2.3.1.31 | - | -
MNXR3045_i: L-homoserine:NADP+ oxidoreductase | H(+) + L-aspartate 4-semialdehyde + NADPH <=> L-homoserine zwitterion + NADP(+) | intracellular | 1.1.1.3 | MetaCyc_GC6P_571_MONOMER | -
MNXR832_i: L-Aspartate-4-semialdehyde:NADP+ oxidoreductase (phosphorylating) | H(+) + 4-phosphonato-L-aspartic acid(2-) + NADPH <=> L-aspartate 4-semialdehyde + NADP(+) + phosphate | intracellular | 1.2.1.11 | MetaCyc_GC6P_1563_MONOMER | -
MNXR1363_i: L-serine hydro-lyase (adding homocysteine; L-cystathionine-forming) | H2O + L-cystathionine dizwitterion <=> homocysteine zwitterion + L-serine | intracellular | 4.2.1.22 | MetaCyc_GC6P_690_MONOMER | -
MNXR4623_i: S-(5-deoxy-D-ribos-5-yl)-L-homocysteine homocysteine-lyase [(4S)-4,5-dihydroxypentan-2,3-dione-forming] | homocysteine zwitterion + (S)-4,5-dihydroxypentane-2,3-dione <=> S-(5-deoxy-D-ribos-5-yl)-L-homocysteine zwitterion | intracellular | 4.4.1.21 | - | -
MNXR579_i: S-Adenosyl-L-homocysteine homocysteinylribohydrolase | adenine + S-(5-deoxy-D-ribos-5-yl)-L-homocysteine zwitterion <=> S-adenosyl-L-homocysteine + H2O | intracellular | 3.2.2.9 | MetaCyc_GC6P_1158_MONOMER | -
MNXR578_i: S-Adenosyl-L-homocysteine hydrolase | S-adenosyl-L-homocysteine + H2O <=> homocysteine zwitterion + adenosine | intracellular | 3.3.1.1 | MetaCyc_GC6P_173_MONOMER | -
MNXR3495_i: 5-Methyltetrahydrofolate:L-homocysteine S-methyltransferase | L-methionine zwitterion + (6S)-5,6,7,8-tetrahydrofolate <=> homocysteine zwitterion + 5-methyltetrahydrofolate(2-) | intracellular | 2.1.1.13, 2.1.1.14 | MetaCyc_GC6P_281_MONOMER | -
MNXR7613_i: 5-Methyltetrahydropteroyltri-L-glutamate:L-homocysteine S-methyltransferase | homocysteine zwitterion + 5-methyltetrahydropteroyltri-L-glutamate(4-) <=> tetrahydropteroyltri-L-glutamate(4-) + L-methionine zwitterion | intracellular | 2.1.1.14 | MetaCyc_GC6P_1317_MONOMER | -
MNXR3487_i: ATP:L-methionine S-adenosyltransferase | H2O + ATP + L-methionine zwitterion <=> diphosphate(3-) + S-adenosyl-L-methionine + phosphate | intracellular | 2.5.1.6 | MetaCyc_GC6P_1704_MONOMER | -
MNXR484_i: S-adenosyl-L-methionine carboxy-lyase [(5-deoxy-5-adenosyl)(3-aminopropyl)methylsulfonium-forming] | H(+) + S-adenosyl-L-methionine <=> CO(2) + S-adenosylmethioninaminium | intracellular | 4.1.1.50 | MetaCyc_GC6P_680_MONOMER | -
MNXR4892_i: S-adenosylmethioninamine:putrescine 3-aminopropyltransferase | H(+) + spermidine(3+) + 5'-S-methyl-5'-thioadenosine <=> putrescine + S-adenosylmethioninaminium | intracellular | 2.5.1.16 | MetaCyc_GC6P_679_MONOMER | -
MNXR1361_i: L-cystathionine L-homocysteine-lyase (deaminating; pyruvate-forming) | H2O + L-cystathionine dizwitterion <=> homocysteine zwitterion + NH4(+) + pyruvate | intracellular | 4.4.1.8 | MetaCyc_GC6P_1301_MONOMER | -
MNXR1358_i: L-cystathionine cysteine-lyase (deaminating; 2-oxobutanoate-forming) | H2O + L-cystathionine dizwitterion <=> NH4(+) + 2-oxobutanoate + L-cysteine zwitterion | intracellular | 4.4.1.1 | MetaCyc_GC6P_690_MONOMER | -
MNXR4845_i: O-Succinyl-L-homoserine succinate-lyase (deaminating; 2-oxobutanoate-forming) | H(+) + H2O + O-succinyl-L-homoserinate(1-) <=> 2 H(+) + NH4(+) + 2-oxobutanoate + succinate(2-) | intracellular | 2.5.1.48, 4.2.99.9 | MetaCyc_GC6P_1301_MONOMER | -
MNXR4843_i: O-Succinyl-L-homoserine succinate-lyase (adding cysteine) | H(+) + succinate(2-) + L-cystathionine dizwitterion <=> L-cysteine zwitterion + O-succinyl-L-homoserinate(1-) | intracellular | 2.5.1.48, 4.2.99.9 | MetaCyc_GC6P_1301_MONOMER | -
MNXR30965_i: O3-acetyl-L-serine:hydrogen-sulfide 2-amino-2-carboxyethyltransferase | acetate + L-cysteine zwitterion <=> O-acetyl-L-serine zwitterion + hydrogen sulfide | intracellular | 2.5.1.47, 2.5.1.49, 2.5.1.65, 4.2.99.8 | MetaCyc_GC6P_690_MONOMER | -
MNXR3488_i: O-Acetyl-L-homoserine succinate-lyase (adding cysteine) | H(+) + acetate + L-cystathionine dizwitterion <=> L-cysteine zwitterion + O-acetyl-L-homoserine zwitterion | intracellular | 2.5.1.48, 2.5.1.49, 4.2.99.9 | MetaCyc_GC6P_1301_MONOMER | -
MNXR3639_i: S-methyl-5'-thioadenosine:phosphate S-methyl-5-thio-alpha-D-ribosyl-transferase | adenine + S-methyl-5-thio-alpha-D-ribose 1-phosphate(2-) <=> 5'-S-methyl-5'-thioadenosine + phosphate | intracellular | 2.4.2.28 | MetaCyc_GC6P_1158_MONOMER | -
MNXR55735_i: Methylthioadenosine methylthioribohydrolase | adenine + 5-S-methyl-5-thio-alpha-D-ribofuranose <=> 5'-S-methyl-5'-thioadenosine + H2O | intracellular | 3.2.2.16, 3.2.2.9 | MetaCyc_GC6P_1158_MONOMER | -
MNXR861_i: ATP:L-aspartate 4-phosphotransferase | ATP + L-aspartate(1-) <=> 4-phosphonato-L-aspartic acid(2-) + ADP | intracellular | 2.7.2.4 | MetaCyc_GC6P_571_MONOMER or MetaCyc_GC6P_1558_MONOMER | -
MNXR3650_i: 5-Methylthio-5-deoxy-D-ribose-1-phosphate ketol-isomerase | S-methyl-5-thio-alpha-D-ribose 1-phosphate(2-) <=> S-methyl-5-thio-D-ribulose 1-phosphate(2-) | intracellular | 5.3.1.23 | MetaCyc_GC6P_941_MONOMER | -
MNXR31786_i: L-cysteate:2-oxoglutarate aminotransferase | 2-oxoglutarate + L-cysteate(1-) <=> 3-sulfonatopyruvate(2-) + L-glutamate | intracellular | 2.6.1.1 | MetaCyc_GC6P_1286_MONOMER or MetaCyc_GC6P_1437_MONOMER or MetaCyc_GC6P_1746_MONOMER | -

Genes: MetaCyc_GC6P_1301_MONOMER, MetaCyc_GC6P_912_MONOMER, MetaCyc_GC6P_238_MONOMER, MetaCyc_GC6P_680_MONOMER, MetaCyc_GC6P_173_MONOMER, MetaCyc_GC6P_690_MONOMER, MetaCyc_GC6P_281_MONOMER, MetaCyc_GC6P_1158_MONOMER, MetaCyc_GC6P_691_MONOMER, MetaCyc_GC6P_1317_MONOMER, MetaCyc_GC6P_1563_MONOMER, MetaCyc_GC6P_679_MONOMER, MetaCyc_GC6P_571_MONOMER, MetaCyc_GC6P_1558_MONOMER, MetaCyc_GC6P_941_MONOMER, MetaCyc_GC6P_1286_MONOMER, MetaCyc_GC6P_1437_MONOMER, MetaCyc_GC6P_1746_MONOMER, MetaCyc_GC6P_1704_MONOMER